Alternate Carbon and Nitrogen source, Amines and Polyamines Metabolism in an organism or community that the file does not name
Subsystem of 11172 (SBRG/Pseudomonas_putida_GEMs), a genome-scale metabolic model of an organism or community that the file does not name. It holds 21 reactions and 20 genes.
The model file names no subsystems; reactions are grouped by the subsystem or pathway that their identifiers have in BiGG, VMH, KEGG or MetaCyc, so a group may be only a fragment of its pathway.

1. choline sulphatase, EC 3.1.6.6
   Choline sulfate + H2O -> Choline + H+ + Sulfate  (cytosol)
   Genes: PP_0077

2. Creatinase, EC 3.5.3.3
   Creatine cytosol + H2O -> Sarcosine + Urea  (cytosol)
   Genes: PP_3667

3. dimethylglycine dehydrogenase, EC 1.5.99.2
   N,N-Dimethylglycine + H2O + NAD+ <-> Formaldehyde + H+ + NADH + Sarcosine  (cytosol)
   Genes: PP_0315 and PP_0316

4. carnitine 3 dehydrogenase
   L-Carnitine + NAD+ -> 3 dehydrocarnitine + H+ + NADH  (cytosol)
   Genes: 12633_00332 or 12633_00333

5. 3 oxoacid CoA transferase Succinyl CoA dehydrocarnitine, EC 2.8.3.5
   3 dehydrocarnitine + Succinyl-CoA -> 3 dehydrocarnitine coenzyme A + Succinate  (cytosol)
   Genes: atoA and atoB

6. Glycine betaine CoA C acetyltransferase, EC 2.3.1.9
   CoA + 3 dehydrocarnitine coenzyme A <-> Acetyl-CoA + Glycine betaine coenzyme A  (cytosol)
   Genes: PP_2051 or PP_0303

7. Glycine betaine CoA thioesterase
   Glycine betaine coenzyme A + H2O -> CoA + Glycine betaine + H+  (cytosol)
   Genes: PP_0301

8. Glycine betaine demethylase
   Glycine betaine + H2O + O2 -> N,N-Dimethylglycine + Formaldehyde + Hydrogen peroxide  (cytosol)
   Genes: PP_0310 and PP_0311

9. Creatinine iminohydrolase, EC 3.5.4.21
   Creatinine + H2O + H+ -> N Methylhydantoin + Ammonium  (cytosol)
   Genes: codA

10. N methylhydantoinase ATP hydrolysing, EC 3.5.2.14
   ATP + 2 H2O + N Methylhydantoin -> N Carbamoylsarcosine + ADP + 2 H+ + Phosphate  (cytosol)
   Genes: oplA and oplB

11. N carbamoylsarcosine amidohydrolase, EC 3.5.1.59
   N Carbamoylsarcosine + H2O + 2 H+ -> CO2 + Ammonium + Sarcosine  (cytosol)
   Genes: PP_3941

12. 1 4 diguanidinobutane amidinohydrolase, EC 3.5.3.20
   1 4 Diguanidinobutane + H2O -> Agmatine + Urea  (cytosol)

13. guanidinoacetase, EC 3.5.3.2
   Guanidinoacetate + H2O -> Glycine + Urea  (cytosol)

14. gamma glutamyl cadaverine synthase
   1,5-Diaminopentane + ATP + L-Glutamate -> ADP + Gamma glutamyl cadaverine synthase + H+ + Phosphate  (cytosol)
   Genes: PP_4399

15. gamma glutamyl cadaverine oxidase
   Gamma glutamyl cadaverine synthase + H2O + O2 -> Gamma glutamyl delta Aminopentanal + Hydrogen peroxide + Ammonium  (cytosol)
   Genes: PP_4020

16. gamma glutamyl delta aminovalerate dehydrogenase
   Gamma glutamyl delta Aminopentanal + H2O + NAD+ <-> Gamma glutamyl gamma delta Aminovalerate acid + 2 H+ + NADH  (cytosol)
   Genes: PP_5278

17. gamma glutamyl beta aminopropionate dehydrogenase
   Gamma glutamyl beta Aminopropion aldehyde + H2O + NAD+ <-> gamma glutamyl gamma beta Aminopropionate + 2 H+ + NADH  (cytosol)
   Genes: PP_5278

18. gamma glutamyl spermidine oxidase
   Gamma glutamyl spermidine + H2O + O2 -> 1 3 Diaminopropane + Gamma-glutamyl-gamma-butyraldehyde + Hydrogen peroxide  (cytosol)
   Genes: PP_4020

19. gamma glutamyl diaminopropane synthase
   1 3 Diaminopropane + ATP + L-Glutamate -> ADP + Gamma glutamyl diaminopropane + H+ + Phosphate  (cytosol)
   Genes: PP_4399

20. gamma glutamyl gamma aminobutyric acid dehydrogenase
   Gamma-glutamyl-gamma-butyraldehyde + H2O + NAD+ <-> Gamma-glutamyl-gamma aminobutyric acid + 2 H+ + NADH  (cytosol)
   Genes: PP_5278

21. guanidinovalerate amidinohydrolase
   Delta Guanidinovaleric acid + H2O -> 5-Aminopentanoate + Urea  (cytosol)

Genes: PP_3941, PP_0077, PP_3667, 12633_00332, 12633_00333, codA, PP_0315, PP_0316, PP_0310, PP_0311, PP_5278, PP_4020, PP_4399, PP_2051, PP_0303, oplA, oplB, PP_0301, atoA, atoB